ModelinRefCondition_pgp180_c (bgoli/cbmpy-dev): Anaplerotic Reactions
Organism: an organism or community that the file does not name
3 reactions.
The model file names no subsystems; reactions are grouped by the subsystem or pathway that their identifiers have in BiGG, VMH, KEGG or MetaCyc, so a group may be only a fragment of its pathway.

1. phosphoenolpyruvate carboxylase (PPC), EC 4.1.1.31
   CO2 + H2O + Phosphoenolpyruvate => H+ + Phosphate + Oxaloacetate  (cytosol)

2. inorganic diphosphatase (PPA), EC 3.6.1.1
   H2O + Diphosphate => H+ + 2 Phosphate  (cytosol)

3. malic enzyme (NAD) (ME1), EC 1.1.1.38, 1.1.1.39
   NADP+ + L-Malate => CO2 + NADPH + Pyruvate  (cytosol)